One subsystem of 199.248 (emmamglass/ProbioticsAndWomensHealth), a genome-scale metabolic model of Campylobacter concisus: 6 reactions and 1 gene.
The model file names no subsystems; reactions are grouped by the subsystem or pathway that their identifiers have in BiGG, VMH, KEGG or MetaCyc, so a group may be only a fragment of its pathway.
The model names genes by KEGG entries, such as ccoc:CCON33237_1676. These are probably homologs, not this organism's own genes.

- 2-(2'-Methylthio)ethylmalate ⇌ 3-(2'-Methylthio)ethylmalate in the cytosol. 2-(2'-methylthio)ethylmalate hydroxymutase (EC 5.4.4.-), encoded by ccoc:CCON33237_1676.
- 2-(7'-Methylthio)heptylmalate ⇌ 3-(7'-Methylthio)heptylmalate in the cytosol. 2-(3'-methylthio)heptylmalate hydroxymutase (EC 5.4.4.-), encoded by ccoc:CCON33237_1676.
- 2-(4'-Methylthio)butylmalate ⇌ 3-(4'-Methylthio)butylmalate in the cytosol. 2-(3'-methylthio)butylmalate hydroxymutase (EC 5.4.4.-), encoded by ccoc:CCON33237_1676.
- 2-(5'-Methylthio)pentylmalate ⇌ 3-(5'-Methylthio)pentylmalate in the cytosol. 2-(3'-methylthio)pentylmalate hydroxymutase (EC 5.4.4.-), encoded by ccoc:CCON33237_1676.
- 2-(6'-Methylthio)hexylmalate ⇌ 3-(6'-Methylthio)hexylmalate in the cytosol. 2-(3'-methylthio)hexylmalate hydroxymutase (EC 5.4.4.-), encoded by ccoc:CCON33237_1676.
- 2-(3'-Methylthio)propylmalate ⇌ 3-(3'-Methylthio)propylmalate in the cytosol. 2-(3'-methylthio)propylmalate hydroxymutase (EC 5.4.4.-), encoded by ccoc:CCON33237_1676.

Subsystem: Glucosinolate biosynthesis